E. coli iJR904 (bioasp/meneco-pp): Exchange and demand reactions
Organism: an organism or community that the file does not name
6 reactions.

Boundary reactions, extraorganism, both ways: 3-hydroxycinnamic acid; 3-(3-hydroxy-phenyl)propionate; glc-D; D-Glyceraldehyde; Maltopentaose; Maltotetraose.